# Cardiolipin Biosynthesis CL(i-14:0/i-13:0/a-15:0/i-15:0) (SMP0062014, PW062966)

Organism: Homo sapiens
Category: Disease

## Reactions and transport
1. NADH + Dihydroxyacetone phosphate + Hydrogen Ion => NAD + Glycerol 3-phosphate; enzyme: Glycerol-3-phosphate dehydrogenase [NAD(+)], cytoplasmic (GPD1)
2. Isotetradecanoyl-CoA + Glycerol 3-phosphate => Coenzyme A + LPA(i-14:0/0:0); enzyme: Glycerol-3-phosphate acyltransferase 1, mitochondrial (GPAM)
3. LPA(i-14:0/0:0) + Isotridecanoyl-CoA => PA(i-14:0/i-13:0) + Coenzyme A; enzyme: 1-acyl-sn-glycerol-3-phosphate acyltransferase epsilon (AGPAT5)
4. PA(i-14:0/i-13:0) + Cytidine triphosphate => CDP-DG(i-14:0/i-13:0) + Pyrophosphate; enzyme: Phosphatidate cytidylyltransferase 2 (CDS2); EC 2.7.7.41
5. CDP-DG(i-14:0/i-13:0) + Glycerol 3-phosphate => Cytidine monophosphate + PGP(i-14:0/i-13:0); enzyme: CDP-diacylglycerol--glycerol-3-phosphate 3-phosphatidyltransferase, mitochondrial (PGS1); EC 2.7.8.5
6. Water + PGP(i-14:0/i-13:0) => PG(i-14:0/i-13:0) + Phosphate; enzyme: Phosphatidylglycerophosphatase and protein-tyrosine phosphatase 1 (PTPMT1)
7. PG(i-14:0/i-13:0) + CDP-DG(a-15:0/i-15:0) => Cytidine monophosphate + CL(i-14:0/i-13:0/a-15:0/i-15:0); enzyme: Cardiolipin synthase (CRLS1)

## Linked pathways
Glycolysis via Dihydroxyacetone phosphate

## Proteins
Phosphatidate cytidylyltransferase 2 (CDS2, O95674); Cardiolipin synthase (CRLS1, Q9UJA2); CDP-diacylglycerol--glycerol-3-phosphate 3-phosphatidyltransferase, mitochondrial (PGS1, Q32NB8); Glycerol-3-phosphate acyltransferase 1, mitochondrial (GPAM, Q9HCL2); Glycerol-3-phosphate dehydrogenase [NAD(+)], cytoplasmic (GPD1, P21695); Phosphatidylglycerophosphatase and protein-tyrosine phosphatase 1 (PTPMT1, Q8WUK0); 1-acyl-sn-glycerol-3-phosphate acyltransferase epsilon (AGPAT5, Q9NUQ2)

## Metabolites
CDP-DG(a-15:0/i-15:0); CDP-DG(i-14:0/i-13:0); CL(i-14:0/i-13:0/a-15:0/i-15:0); Coenzyme A; Cytidine monophosphate; Cytidine triphosphate; Dihydroxyacetone phosphate; Glycerol 3-phosphate; Hydrogen Ion; Isotetradecanoyl-CoA; Isotridecanoyl-CoA; LPA(i-14:0/0:0); NAD; NADH; PA(i-14:0/i-13:0); PG(i-14:0/i-13:0); PGP(i-14:0/i-13:0); Phosphate; Pyrophosphate; Water

## Description
Cardiolipin (CL) is an important component of the inner mitochondrial membrane where it constitutes about 20% of the total lipid composition. It is essential for the optimal function of numerous enzymes that are involved in mitochondrial energy metabolism. (Wikipedia) Cardiolipin biosynthesis occurs mainly in the mitochondria, but there also exists an alternative synthesis route for CDP-diacylglycerol that takes place in the endoplasmic reticulum. This second route may supplement this pathway. All membrane-localized enzymes are coloured dark green in the image. First, dihydroxyacetone phosphate (or glycerone phosphate) from glycolysis is used by the cytosolic enzyme glycerol-3-phosphate dehydrogenase [NAD(+)] to synthesize sn-glycerol 3-phosphate. Second, the mitochondrial outer membrane enzyme glycerol-3-phosphate acyltransferase esterifies an acyl-group to the sn-1 position of sn-glycerol 3-phosphate to form 1-acyl-sn-glycerol 3-phosphate (lysophosphatidic acid or LPA). Third, the enzyme 1-acyl-sn-glycerol-3-phosphate acyltransferase converts LPA into phosphatidic acid (PA or 1,2-diacyl-sn-glycerol 3-phosphate) by esterifying an acyl-group to the sn-2 position of the glycerol backbone. PA is then transferred to the inner mitochondrial membrane to continue cardiolipin synthesis. Fourth, magnesium-dependent phosphatidate cytidylyltransferase catalyzes the conversion of PA into CDP-diacylglycerol. Fifth, CDP-diacylglycerol--glycerol-3-phosphate 3-phosphatidyltransferase synthesizes phosphatidylglycerophosphate (PGP). Sixth, phosphatidylglycerophosphatase and protein-tyrosine phosphatase dephosphorylates PGP to form phosphatidylglycerol (PG). Last, cardiolipin synthase catalyzes the synthesis of cardiolipin by transferring a phosphatidyl group from a second CDP-diacylglycerol to PG. It requires a divalent metal cation cofactor. Newly synthesized cardiolipins undergo remodeling, a process carried out by the enzyme tafazzin. A mutated tafazzin gene disrupts this post-synthetic remodeling and causes Barth syndrome (BTHS), an X-linked human disease (PMID: 16973164). BTHS patients seem to lack acyl specificity and consequently, many potential cardiolipin species can exist (PMID: 16226238).

## References
PMID 16678169, PMID 21173190, PMID 22409430, PMID 18238778, PMID 16460752, PMID 24549054, PMID 7772607, PMID 14702039, PMID 17974005